# Carbon metabolism - Brachybacterium kimchii
KEGG pathway bki01200
Organism: Brachybacterium kimchii (Prokaryotes > Bacteria > Actinomycetota > Brachybacterium)
Derived from the reference map by orthology, which does not show that the pathway is active here.
Class: Pathway map

Carbon metabolism is the most basic aspect of life. This map presents an overall view of central carbon metabolism, where the number of carbons is shown for each compound denoted by a circle, excluding a cofactor (CoA, CoM, THF, or THMPT) that is replaced by an asterisk. The map contains carbon utilization pathways of glycolysis (map00010), pentose phosphate pathway (map00030), and citrate cycle (map00020), and six known carbon fixation pathways (map00710 and map00720) as well as some pathways of methane metabolism (map00680). The six carbon fixation pathways are: (1) reductive pentose phosphate cycle (Calvin cycle) in plants and cyanobacteria that perform oxygenic photosynthesis, (2) reductive citrate cycle in photosynthetic green sulfur bacteria and some chemolithoautotrophs, (3) 3-hydroxypropionate bi-cycle in photosynthetic green nonsulfur bacteria, two variants of 4-hydroxybutyrate pathways in Crenarchaeota called (4) hydroxypropionate-hydroxybutyrate cycle and (5) dicarboxylate-hydroxybutyrate cycle, and (6) reductive acetyl-CoA pathway in methanogenic bacteria.

## Citrate cycle (TCA cycle, Krebs cycle) (module M00009, complete in this genome)
1) Acetyl-CoA + Oxaloacetate <=> Citrate. Citrate + CoA <=> Acetyl-CoA + H2O + Oxaloacetate (R00351, EC 2.3.3.1, 2.3.3.5). Catalysed by citrate synthase: M4486_08030; 2-methylcitrate synthase: M4486_07650.
2) Citrate => Isocitrate. Citrate <=> cis-Aconitate + H2O (R01325, EC 4.2.1.3). Catalysed by aconitate hydratase A / 2-methylisocitrate dehydratase: M4486_06365, M4486_16285. Then: Isocitrate <=> cis-Aconitate + H2O (R01900, EC 4.2.1.3). Catalysed by aconitate hydratase A / 2-methylisocitrate dehydratase: M4486_06365, M4486_16285. Alternatively: Citrate <=> Isocitrate (R01324, EC 4.2.1.3). Catalysed by aconitate hydratase A / 2-methylisocitrate dehydratase: M4486_06365, M4486_16285.
3) Isocitrate => 2-Oxoglutarate. Isocitrate + NADP+ <=> Oxalosuccinate + NADPH + H+ (R01899, EC 1.1.1.42). Catalysed by isocitrate dehydrogenase: M4486_00970. Then: Oxalosuccinate <=> 2-Oxoglutarate + CO2 (R00268, EC 1.1.1.42). Catalysed by isocitrate dehydrogenase: M4486_00970. Alternatively: Isocitrate + NADP+ <=> 2-Oxoglutarate + CO2 + NADPH + H+ (R00267, EC 1.1.1.42). Catalysed by isocitrate dehydrogenase: M4486_00970.
4) 2-Oxoglutarate + Enzyme N6-(lipoyl)lysine => [Dihydrolipoyllysine-residue succinyltransferase] S-succinyldihydrolipoyllysine. 2-Oxoglutarate + Thiamin diphosphate <=> 3-Carboxy-1-hydroxypropyl-ThPP + CO2 (R00621, EC 1.2.4.2). Catalysed by multifunctional 2-oxoglutarate metabolism enzyme: M4486_02300. Then: 3-Carboxy-1-hydroxypropyl-ThPP + Enzyme N6-(lipoyl)lysine <=> [Dihydrolipoyllysine-residue succinyltransferase] S-succinyldihydrolipoyllysine + Thiamin diphosphate (R03316, EC 1.2.4.2). Catalysed by multifunctional 2-oxoglutarate metabolism enzyme: M4486_02300. Alternatively: 2-Oxoglutarate + Enzyme N6-(lipoyl)lysine <=> [Dihydrolipoyllysine-residue succinyltransferase] S-succinyldihydrolipoyllysine + CO2 (R01700, EC 1.2.4.2). Catalysed by multifunctional 2-oxoglutarate metabolism enzyme: M4486_02300.
5) [Dihydrolipoyllysine-residue succinyltransferase] S-succinyldihydrolipoyllysine => Succinyl-CoA + Enzyme N6-(dihydrolipoyl)lysine. Succinyl-CoA + Enzyme N6-(dihydrolipoyl)lysine <=> CoA + [Dihydrolipoyllysine-residue succinyltransferase] S-succinyldihydrolipoyllysine (R02570, EC 2.3.1.61). Catalysed by multifunctional 2-oxoglutarate metabolism enzyme: M4486_02300.
6) Enzyme N6-(dihydrolipoyl)lysine => Enzyme N6-(lipoyl)lysine. Enzyme N6-(dihydrolipoyl)lysine + NAD+ <=> Enzyme N6-(lipoyl)lysine + NADH + H+ (R07618, EC 1.8.1.4). Catalysed by dihydrolipoyl dehydrogenase: lpdA (M4486_05315).
7) Succinyl-CoA <=> Succinate. ATP + Succinate + CoA <=> ADP + Orthophosphate + Succinyl-CoA (R00405, EC 6.2.1.5). Catalysed by succinyl-CoA synthetase alpha subunit: sucD (M4486_19130); succinyl-CoA synthetase beta subunit: sucC (M4486_19125).
8) Succinate <=> Fumarate. Quinone + Succinate <=> Hydroquinone + Fumarate (R02164, EC 1.3.5.1). Catalysed by succinate dehydrogenase flavoprotein subunit: M4486_00735, sdhA (M4486_01280); succinate dehydrogenase iron-sulfur subunit: M4486_01275; succinate dehydrogenase cytochrome b subunit: sdhC (M4486_01290); succinate dehydrogenase membrane anchor subunit: M4486_01285.
9) Fumarate <=> (S)-Malate. (S)-Malate <=> Fumarate + H2O (R01082, EC 4.2.1.2). Catalysed by fumarate hydratase, class II: M4486_00460.
10) (S)-Malate => Oxaloacetate. (S)-Malate + Quinone <=> Oxaloacetate + Hydroquinone (R00361, EC 1.1.5.4). Catalysed by malate dehydrogenase (quinone): M4486_07215.

## Glycolysis, core module involving three-carbon compounds (module M00002, complete in this genome)
1) Glycerone phosphate <=> D-Glyceraldehyde 3-phosphate. D-Glyceraldehyde 3-phosphate <=> Glycerone phosphate (R01015, EC 5.3.1.1). Catalysed by triosephosphate isomerase (TIM): tpiA (M4486_05945).
2) D-Glyceraldehyde 3-phosphate <=> 3-Phospho-D-glyceroyl phosphate. D-Glyceraldehyde 3-phosphate + Orthophosphate + NAD+ <=> 3-Phospho-D-glyceroyl phosphate + NADH + H+ (R01061, EC 1.2.1.12). Catalysed by glyceraldehyde 3-phosphate dehydrogenase (phosphorylating): gap (M4486_05955), gap (M4486_15675), M4486_18485.
3) 3-Phospho-D-glyceroyl phosphate <=> 3-Phospho-D-glycerate. ATP + 3-Phospho-D-glycerate <=> ADP + 3-Phospho-D-glyceroyl phosphate (R01512, EC 2.7.2.3). Catalysed by phosphoglycerate kinase: M4486_05950.
4) 3-Phospho-D-glycerate <=> 2-Phospho-D-glycerate. 2-Phospho-D-glycerate <=> 3-Phospho-D-glycerate (R01518, EC 5.4.2.11). Catalysed by 2,3-bisphosphoglycerate-dependent phosphoglycerate mutase: M4486_19035.
5) 2-Phospho-D-glycerate <=> Phosphoenolpyruvate. 2-Phospho-D-glycerate <=> Phosphoenolpyruvate + H2O (R00658, EC 4.2.1.11). Catalysed by enolase 1/2/3: eno (M4486_06970), eno (M4486_14120).
6) Phosphoenolpyruvate => Pyruvate. ATP + Pyruvate <=> ADP + Phosphoenolpyruvate (R00200, EC 2.7.1.40). Catalysed by pyruvate kinase: pyk (M4486_06075).

## Pentose phosphate pathway, non-oxidative phase, fructose-6P => ribose-5P (module M00007, complete in this genome)
1) D-Fructose 6-phosphate + D-Glyceraldehyde 3-phosphate <=> D-Erythrose 4-phosphate + D-Xylulose 5-phosphate (R01067, EC 2.2.1.1). Catalysed by transketolase: tkt (M4486_05920).
2) D-Erythrose 4-phosphate + D-Fructose 6-phosphate <=> Sedoheptulose 7-phosphate + D-Glyceraldehyde 3-phosphate. Sedoheptulose 7-phosphate + D-Glyceraldehyde 3-phosphate <=> D-Erythrose 4-phosphate + D-Fructose 6-phosphate (R08575, EC 2.2.1.2). Catalysed by transaldolase: tal (M4486_05925).
3) Sedoheptulose 7-phosphate + D-Glyceraldehyde 3-phosphate <=> D-Ribose 5-phosphate + D-Xylulose 5-phosphate (R01641, EC 2.2.1.1). Catalysed by transketolase: tkt.
4) D-Xylulose 5-phosphate <=> D-Ribulose 5-phosphate. D-Ribulose 5-phosphate <=> D-Xylulose 5-phosphate (R01529, EC 5.1.3.1). Catalysed by ribulose-phosphate 3-epimerase: rpe (M4486_05470).
5) D-Ribulose 5-phosphate <=> D-Ribose 5-phosphate. D-Ribose 5-phosphate <=> D-Ribulose 5-phosphate (R01056, EC 5.3.1.6). Catalysed by ribose 5-phosphate isomerase B: M4486_07730, M4486_12040, M4486_14200.

## Methylcitrate cycle (module M00982, complete in this genome)
1) Oxaloacetate + Propanoyl-CoA <=> 2-Methylcitrate. 2-Methylcitrate + CoA <=> Propanoyl-CoA + Oxaloacetate + H2O (R00931, EC 2.3.3.5). Catalysed by 2-methylcitrate synthase: M4486_07650.
2) 2-Methylcitrate => 2-Methyl-trans-aconitate. Reaction R11263. No gene is listed for this step.
3) 2-Methyl-trans-aconitate => (Z)-But-2-ene-1,2,3-tricarboxylate. Reaction R11264. No gene is listed for this step.
- Alternative to steps 2-3: 2-Methylcitrate => (Z)-But-2-ene-1,2,3-tricarboxylate. 2-Methylcitrate <=> (Z)-But-2-ene-1,2,3-tricarboxylate + H2O (R04424, EC 4.2.1.79). Catalysed by 2-methylcitrate dehydratase: M4486_07640, M4486_09140.
4) (Z)-But-2-ene-1,2,3-tricarboxylate <=> (2S,3R)-3-Hydroxybutane-1,2,3-tricarboxylate. (2S,3R)-3-Hydroxybutane-1,2,3-tricarboxylate <=> (Z)-But-2-ene-1,2,3-tricarboxylate + H2O (R04425, EC 4.2.1.99). Catalysed by aconitate hydratase A / 2-methylisocitrate dehydratase: M4486_06365, M4486_16285.
5) (2S,3R)-3-Hydroxybutane-1,2,3-tricarboxylate <=> Succinate. (2S,3R)-3-Hydroxybutane-1,2,3-tricarboxylate <=> Pyruvate + Succinate (R00409, EC 4.1.3.30). Catalysed by methylisocitrate lyase: prpB (M4486_07645).
6) Succinate <=> Fumarate. Reaction R02164 (M4486_00735, sdhA, M4486_01275, sdhC, M4486_01285), as in step 8 of module M00009.
7) Fumarate <=> (S)-Malate. Reaction R01082 (M4486_00460), as in step 9 of module M00009.
8) (S)-Malate => Oxaloacetate. Reaction R00361 (M4486_07215), as in step 10 of module M00009.

## Glycine cleavage system (module M00621, complete in this genome)
1) Glycine + Lipoylprotein <=> [Protein]-S8-aminomethyldihydrolipoyllysine + CO2 (R03425, EC 1.4.4.2). Catalysed by glycine cleavage system P protein (glycine dehydrogenase): gcvPB (M4486_07490).
2) [Protein]-S8-aminomethyldihydrolipoyllysine + Tetrahydrofolate <=> Dihydrolipoylprotein + 5,10-Methylenetetrahydrofolate + Ammonia (R04125, EC 2.1.2.10). Catalysed by glycine cleavage system T protein (aminomethyltransferase): gcvT (M4486_07500).
3) Dihydrolipoylprotein => Lipoylprotein. Dihydrolipoylprotein + NAD+ <=> Lipoylprotein + NADH + H+ (R03815, EC 1.8.1.4). Catalysed by dihydrolipoyl dehydrogenase: lpdA.
4) From the substrate of step 2: Glycine + Tetrahydrofolate => Ammonia + 5,10-Methylenetetrahydrofolate. Glycine + Tetrahydrofolate + NAD+ <=> 5,10-Methylenetetrahydrofolate + Ammonia + CO2 + NADH + H+ (R01221, EC 1.4.1.27). Catalysed by glycine cleavage system P protein (glycine dehydrogenase): gcvPB; dihydrolipoyl dehydrogenase: lpdA; glycine cleavage system T protein (aminomethyltransferase): gcvT; glycine cleavage system H protein: gcvH (M4486_07495).

## Serine biosynthesis, glycerate-3P => serine (module M00020, complete in this genome)
1) 3-Phospho-D-glycerate => 3-Phosphonooxypyruvate. 3-Phospho-D-glycerate + NAD+ <=> 3-Phosphonooxypyruvate + NADH + H+ (R01513, EC 1.1.1.95). Catalysed by D-3-phosphoglycerate dehydrogenase / 2-oxoglutarate reductase: serA (M4486_02710), M4486_14195, M4486_18085.
2) 3-Phosphonooxypyruvate => O-Phospho-L-serine. O-Phospho-L-serine + 2-Oxoglutarate <=> 3-Phosphonooxypyruvate + L-Glutamate (R04173, EC 2.6.1.52). Catalysed by phosphoserine aminotransferase: serC (M4486_06930).
3) O-Phospho-L-serine => L-Serine. O-Phospho-L-serine + H2O <=> L-Serine + Orthophosphate (R00582, EC 3.1.3.3). Catalysed by phosphoserine phosphatase: serB (M4486_05580).

## Cysteine biosynthesis, serine => cysteine (module M00021, complete in this genome)
1) L-Serine => O-Acetyl-L-serine. L-Serine + Acetyl-CoA <=> O-Acetyl-L-serine + CoA (R00586, EC 2.3.1.30). Catalysed by serine O-acetyltransferase: cysE (M4486_07520).
2) O-Acetyl-L-serine + Hydrogen sulfide => L-Cysteine. O-Acetyl-L-serine + Hydrogen sulfide <=> L-Cysteine + Acetate (R00897, EC 2.5.1.47). Catalysed by cysteine synthase: M4486_02235, cysK (M4486_07525).

## Phosphate acetyltransferase-acetate kinase pathway, acetyl-CoA => acetate (module M00579, complete in this genome)
1) Acetyl-CoA <=> Acetyl phosphate. Acetyl-CoA + Orthophosphate <=> CoA + Acetyl phosphate (R00230, EC 2.3.1.8). Catalysed by phosphate acetyltransferase: pta (M4486_18985).
2) Acetyl phosphate <=> Acetate. ATP + Acetate <=> ADP + Acetyl phosphate (R00315, EC 2.7.2.1). Catalysed by acetate kinase: M4486_18980.

## Pentose phosphate pathway (Pentose phosphate cycle) (module M00004, partly present)
1) beta-D-Glucose 6-phosphate => D-Glucono-1,5-lactone 6-phosphate. beta-D-Glucose 6-phosphate + NADP+ <=> D-Glucono-1,5-lactone 6-phosphate + NADPH + H+ (R02736, EC 1.1.1.363, 1.1.1.49). Catalysed by glucose-6-phosphate 1-dehydrogenase: zwf (M4486_05930). Alternatively: beta-D-Glucose 6-phosphate + NAD+ <=> D-Glucono-1,5-lactone 6-phosphate + NADH + H+ (R10907, EC 1.1.1.363). Catalysed by glucose-6-phosphate 1-dehydrogenase: zwf.
2) D-Glucono-1,5-lactone 6-phosphate => 6-Phospho-D-gluconate. Reaction R02035. No gene is listed for this step.
3) 6-Phospho-D-gluconate => D-Ribulose 5-phosphate. 6-Phospho-D-gluconate + NADP+ <=> D-Ribulose 5-phosphate + CO2 + NADPH + H+ (R01528, EC 1.1.1.44). Catalysed by 6-phosphogluconate dehydrogenase: gndA (M4486_18700). Alternatively: 6-Phospho-D-gluconate + NAD+ <=> D-Ribulose 5-phosphate + CO2 + NADH + H+ (R10221, EC 1.1.1.343). Catalysed by 6-phosphogluconate dehydrogenase: gndA.
4) D-Ribulose 5-phosphate <=> D-Xylulose 5-phosphate. Reaction R01529 (rpe), as in step 4 of module M00007.
5) From the product of step 3: D-Ribulose 5-phosphate <=> D-Ribose 5-phosphate. Reaction R01056 (M4486_07730, M4486_12040, M4486_14200), as in step 5 of module M00007.
6) D-Ribose 5-phosphate + D-Xylulose 5-phosphate <=> Sedoheptulose 7-phosphate + D-Glyceraldehyde 3-phosphate. Reaction R01641 (tkt), as in step 3 of module M00007.
7) Sedoheptulose 7-phosphate + D-Glyceraldehyde 3-phosphate <=> D-Erythrose 4-phosphate + D-Fructose 6-phosphate. Reaction R08575 (tal), as in step 2 of module M00007.
8) D-Erythrose 4-phosphate + D-Xylulose 5-phosphate <=> D-Fructose 6-phosphate + D-Glyceraldehyde 3-phosphate. Reaction R01067 (tkt), as in step 1 of module M00007.
9) D-Fructose 6-phosphate <=> alpha-D-Glucose 6-phosphate. alpha-D-Glucose 6-phosphate <=> D-Fructose 6-phosphate (R13199, EC 5.3.1.9). Catalysed by glucose-6-phosphate isomerase: pgi (M4486_08085).
10) alpha-D-Glucose 6-phosphate <=> beta-D-Glucose 6-phosphate (R02739, EC 5.3.1.9). Catalysed by glucose-6-phosphate isomerase: pgi.

## Glycolysis (Embden-Meyerhof pathway), glucose => pyruvate (module M00001, partly present)
1) alpha-D-Glucose => alpha-D-Glucose 6-phosphate. ATP + alpha-D-Glucose <=> ADP + alpha-D-Glucose 6-phosphate (R01786, EC 2.7.1.2). Catalysed by glucokinase: M4486_00835, M4486_06570. Alternatively: Polyphosphate + alpha-D-Glucose <=> Polyphosphate + alpha-D-Glucose 6-phosphate (R02189, EC 2.7.1.63). Catalysed by polyphosphate glucokinase: M4486_03650, M4486_05230.
2) alpha-D-Glucose 6-phosphate <=> D-Fructose 6-phosphate. Reaction R13199 (pgi), as in step 9 of module M00004.
3) D-Fructose 6-phosphate => D-Fructose 1,6-bisphosphate. Reaction R00756 or R05805. No gene is listed for this step.
4) D-Fructose 1,6-bisphosphate <=> Glycerone phosphate + D-Glyceraldehyde 3-phosphate (R01068, EC 4.1.2.13). Catalysed by fructose-bisphosphate aldolase, class II: fbaA (M4486_10140), M4486_16640, M4486_17065.
5) Glycerone phosphate <=> D-Glyceraldehyde 3-phosphate. Reaction R01015 (tpiA), as in step 1 of module M00002.
6) D-Glyceraldehyde 3-phosphate <=> 3-Phospho-D-glyceroyl phosphate. Reaction R01061 (gap, M4486_18485), as in step 2 of module M00002.
7) 3-Phospho-D-glyceroyl phosphate <=> 3-Phospho-D-glycerate. Reaction R01512 (M4486_05950), as in step 3 of module M00002.
8) 3-Phospho-D-glycerate <=> 2-Phospho-D-glycerate. Reaction R01518 (M4486_19035), as in step 4 of module M00002.
9) 2-Phospho-D-glycerate <=> Phosphoenolpyruvate. Reaction R00658 (eno), as in step 5 of module M00002.
10) Phosphoenolpyruvate => Pyruvate. Reaction R00200 (pyk), as in step 6 of module M00002.

## Semi-phosphorylative Entner-Doudoroff pathway, gluconate => glycerate-3P (module M00308, partly present)
1) D-Gluconic acid => 2-Dehydro-3-deoxy-D-gluconate. Reaction R01538. No gene is listed for this step.
2) 2-Dehydro-3-deoxy-D-gluconate => 2-Dehydro-3-deoxy-6-phospho-D-gluconate. ATP + 2-Dehydro-3-deoxy-D-gluconate <=> ADP + 2-Dehydro-3-deoxy-6-phospho-D-gluconate (R01541, EC 2.7.1.45). Catalysed by 2-dehydro-3-deoxygluconokinase: M4486_15175, M4486_16815.
3) 2-Dehydro-3-deoxy-6-phospho-D-gluconate <=> D-Glyceraldehyde 3-phosphate + Pyruvate (R05605, EC 4.1.2.14). Catalysed by 2-dehydro-3-deoxyphosphogluconate aldolase / (4S)-4-hydroxy-2-oxoglutarate aldolase: M4486_15170.
4) D-Glyceraldehyde 3-phosphate <=> 3-Phospho-D-glyceroyl phosphate. Reaction R01061 (gap, M4486_18485), as in step 2 of module M00002.
5) 3-Phospho-D-glyceroyl phosphate <=> 3-Phospho-D-glycerate. Reaction R01512 (M4486_05950), as in step 3 of module M00002.

## Formaldehyde assimilation, ribulose monophosphate pathway (module M00345, partly present)
1) D-Ribulose 5-phosphate + Formaldehyde <=> D-arabino-Hex-3-ulose 6-phosphate (R05338, EC 4.1.2.43). Catalysed by 3-hexulose-6-phosphate synthase: M4486_00580.
2) D-arabino-Hex-3-ulose 6-phosphate <=> D-Fructose 6-phosphate (R05339, EC 5.3.1.27). Catalysed by 6-phospho-3-hexuloisomerase: hxlB (M4486_00585).
3) D-Fructose 6-phosphate => D-Fructose 1,6-bisphosphate. Reaction R00756. No gene is listed for this step.
4) D-Fructose 1,6-bisphosphate <=> D-Glyceraldehyde 3-phosphate. Reaction R01068 (fbaA, M4486_16640, M4486_17065), as in step 4 of module M00001.

## C4-dicarboxylic acid cycle, NADP - malic enzyme type (module M00172, partly present)
1) Phosphoenolpyruvate => Oxaloacetate. Orthophosphate + Oxaloacetate <=> H2O + Phosphoenolpyruvate + CO2 (R00345, EC 4.1.1.31). Catalysed by phosphoenolpyruvate carboxylase: ppc (M4486_18155).
2) Oxaloacetate <=> (S)-Malate. Reaction R00343. No gene is listed for this step.
3) (S)-Malate <=> Pyruvate + CO2. Reaction R00216. No gene is listed for this step.
4) Pyruvate => Phosphoenolpyruvate. ATP + Pyruvate + Orthophosphate <=> AMP + Phosphoenolpyruvate + Diphosphate (R00206, EC 2.7.9.1). Catalysed by pyruvate, orthophosphate dikinase: ppdK (M4486_10035).

## Further reactions
- Acetyl-CoA => Malonyl-CoA. ATP + Acetyl-CoA + HCO3- <=> ADP + Orthophosphate + Malonyl-CoA (R00742, EC 6.4.1.2). Catalysed by acetyl-CoA/propionyl-CoA/long-chain acyl-CoA carboxylase, biotin carboxylase, biotin carboxyl carrier protein: M4486_01400.
- Propanoyl-CoA => (S)-Methylmalonyl-CoA. ATP + Propanoyl-CoA + HCO3- <=> ADP + Orthophosphate + (S)-Methylmalonyl-CoA (R01859, EC 6.4.1.3). Catalysed by acetyl-CoA/propionyl-CoA/long-chain acyl-CoA carboxylase, biotin carboxylase, biotin carboxyl carrier protein: M4486_01400; propionyl-CoA/long-chain acyl-CoA carboxylase carboxyl transferase subunit: M4486_01420.
- Acetoacetyl-CoA <=> Acetyl-CoA. 2 Acetyl-CoA <=> CoA + Acetoacetyl-CoA (R00238, EC 2.3.1.9). Catalysed by acetyl-CoA C-acetyltransferase: M4486_00245, M4486_15775.
- Pyruvate => Phosphoenolpyruvate. ATP + Pyruvate + H2O <=> AMP + Phosphoenolpyruvate + Orthophosphate (R00199, EC 2.7.9.2). Catalysed by pyruvate, water dikinase: ppsA (M4486_18495).
- D-Erythrose 4-phosphate + Glycerone phosphate => Sedoheptulose 1,7-bisphosphate. Sedoheptulose 1,7-bisphosphate <=> Glycerone phosphate + D-Erythrose 4-phosphate (R01829, EC 4.1.2.13). Catalysed by fructose-bisphosphate aldolase, class II: fbaA, M4486_16640, M4486_17065.
- Hydrogen peroxide => Oxygen. 2 Hydrogen peroxide <=> Oxygen + 2 H2O (R00009, EC 1.11.1.6). Catalysed by catalase: M4486_09590.
- Glycine => L-Serine. 5,10-Methylenetetrahydrofolate + Glycine + H2O <=> Tetrahydrofolate + L-Serine (R00945, EC 2.1.2.1). Catalysed by glycine hydroxymethyltransferase: M4486_01250.
- (S)-Malate <=> Pyruvate. (S)-Malate + NAD+ <=> Pyruvate + CO2 + NADH + H+ (R00214, EC 1.1.1.38). Catalysed by malate dehydrogenase (oxaloacetate-decarboxylating): M4486_01875.
- Acetate => Acetyl-CoA. ATP + Acetate + CoA <=> AMP + Diphosphate + Acetyl-CoA (R00235, EC 6.2.1.1). Catalysed by acetyl-CoA synthetase: acs (M4486_07360), acs (M4486_18365).
- 10-Formyltetrahydrofolate => 5,10-Methenyltetrahydrofolate. 5,10-Methenyltetrahydrofolate + H2O <=> 10-Formyltetrahydrofolate + H+ (R01655, EC 3.5.4.9). Catalysed by methylenetetrahydrofolate dehydrogenase (NADP+) / methenyltetrahydrofolate cyclohydrolase: M4486_01255.
- 5,10-Methenyltetrahydrofolate => 5,10-Methylenetetrahydrofolate. 5,10-Methylenetetrahydrofolate + NADP+ <=> 5,10-Methenyltetrahydrofolate + NADPH (R01220, EC 1.5.1.5). Catalysed by methylenetetrahydrofolate dehydrogenase (NADP+) / methenyltetrahydrofolate cyclohydrolase: M4486_01255.
- 5,10-Methylenetetrahydrofolate => 5-Methyltetrahydrofolate. 5-Methyltetrahydrofolate + NAD+ <=> 5,10-Methylenetetrahydrofolate + NADH + H+ (R07168, EC 1.5.1.54). Catalysed by methylenetetrahydrofolate reductase (NADH): M4486_03590.
- Propanoyl-CoA => Propenoyl-CoA. Propanoyl-CoA + Oxygen <=> Propenoyl-CoA + Hydrogen peroxide (R12356, EC 1.3.3.6). Catalysed by acyl-CoA oxidase: M4486_00235.
- 3-Oxopropanoate => Acetyl-CoA. 3-Oxopropanoate + CoA + NAD+ <=> Acetyl-CoA + CO2 + NADH + H+ (R00705, EC 1.2.1.18, 1.2.1.27). Catalysed by malonate-semialdehyde dehydrogenase (acetylating) / methylmalonate-semialdehyde dehydrogenase: M4486_09820.
- 3-Oxopropanoate => Acetyl-CoA. 3-Oxopropanoate + CoA + NADP+ <=> Acetyl-CoA + CO2 + NADPH + H+ (R00706, EC 1.2.1.18). Catalysed by malonate-semialdehyde dehydrogenase (acetylating) / methylmalonate-semialdehyde dehydrogenase: M4486_09820.
- D-Ribose 5-phosphate <=> 5-Phospho-alpha-D-ribose 1-diphosphate. ATP + D-Ribose 5-phosphate <=> AMP + 5-Phospho-alpha-D-ribose 1-diphosphate (R01049, EC 2.7.6.1). Catalysed by ribose-phosphate pyrophosphokinase: M4486_06995.
- Pyruvate => Acetyl-CoA. Pyruvate + CoA + NAD+ <=> Acetyl-CoA + CO2 + NADH + H+ (R00209, EC 1.2.1.104). Catalysed by pyruvate dehydrogenase E1 component: aceE (M4486_04845); dihydrolipoyl dehydrogenase: lpdA; pyruvate dehydrogenase E2 component (dihydrolipoyllysine-residue acetyltransferase): sucB (M4486_05310).
- Butanoyl-CoA => Crotonoyl-CoA. Butanoyl-CoA + FAD <=> FADH2 + Crotonoyl-CoA (R01175, EC 1.3.3.6). Catalysed by acyl-CoA oxidase: M4486_00235.
- (S)-3-Hydroxybutanoyl-CoA <=> Acetoacetyl-CoA. (S)-3-Hydroxybutanoyl-CoA + NADP+ <=> Acetoacetyl-CoA + NADPH + H+ (R01976, EC 1.1.1.157). Catalysed by 3-hydroxybutyryl-CoA dehydrogenase: M4486_14630.
- 2-Oxoglutarate => Succinyl-CoA. 2-Oxoglutarate + CoA + NAD+ <=> Succinyl-CoA + CO2 + NADH + H+ (R08549, EC 1.2.1.105). Catalysed by dihydrolipoyl dehydrogenase: lpdA; multifunctional 2-oxoglutarate metabolism enzyme: M4486_02300.
- alpha-D-Glucose 6-phosphate <=> beta-D-Fructose 6-phosphate (R02740, EC 5.3.1.9). Catalysed by glucose-6-phosphate isomerase: pgi.
- L-Serine => Ammonia + Pyruvate. L-Serine <=> Pyruvate + Ammonia (R00220, EC 4.3.1.17, 4.3.1.19). Catalysed by L-serine dehydratase: M4486_07385; threonine dehydratase: ilvA (M4486_09010).
- Formate => CO2. Formate + NAD+ <=> H+ + CO2 + NADH (R00519, EC 1.17.1.9). Catalysed by formate dehydrogenase major subunit: M4486_08845; formate dehydrogenase iron-sulfur subunit: M4486_08840.
- D-Gluconic acid => 6-Phospho-D-gluconate. ATP + D-Gluconic acid <=> ADP + 6-Phospho-D-gluconate (R01737, EC 2.7.1.12). Catalysed by gluconokinase: M4486_13625.
- Formaldehyde => Formate. Formaldehyde + NAD+ + H2O <=> Formate + NADH + H+ (R00604, EC 1.2.1.46). Catalysed by glutathione-independent formaldehyde dehydrogenase: M4486_00575, fdhA (M4486_14460).
- Formaldehyde => Formate. S-(Hydroxymethyl)glutathione + NAD+ <=> S-Formylglutathione + NADH + H+ (R06983, EC 1.1.1.284). Catalysed by S-(hydroxymethyl)glutathione dehydrogenase / alcohol dehydrogenase: M4486_16580.
- Formamide => Formate + Ammonia. Formamide + H2O <=> Formate + Ammonia (R00524, EC 3.5.1.49). Catalysed by formamidase: M4486_07630.
- D-Glucono-1,5-lactone => D-Gluconic acid. D-Glucono-1,5-lactone + H2O <=> D-Gluconic acid (R01519, EC 3.1.1.17). Catalysed by gluconolactonase: M4486_12135.

## Modules complete in this genome
- Serine biosynthesis, glycerate-3P => serine (M00020)
- Cysteine biosynthesis, serine => cysteine (M00021)
- Citrate cycle, first carbon oxidation, oxaloacetate => 2-oxoglutarate (M00010)
- Citrate cycle, second carbon oxidation, 2-oxoglutarate => oxaloacetate (M00011)
- Glycolysis, core module involving three-carbon compounds (M00002)
- PRPP biosynthesis, ribose-5P => PRPP (M00005)
- Pentose phosphate pathway, non-oxidative phase, fructose-6P => ribose-5P (M00007)
- Citrate cycle (TCA cycle, Krebs cycle) (M00009)
- Glycine cleavage system (M00621)
- Phosphate acetyltransferase-acetate kinase pathway, acetyl-CoA => acetate (M00579)
- Pyruvate oxidation, pyruvate => acetyl-CoA (M00307)
- Methylcitrate cycle (M00982)
